Alternate Carbon Metabolism in an organism or community that the file does not name
Subsystem of CP050291 (sDiegoMart/coralme), a genome-scale metabolic model of an organism or community that the file does not name. It holds 38 reactions and 45 genes.
The model file names no subsystems; reactions are grouped by the subsystem or pathway that their identifiers have in BiGG, VMH, KEGG or MetaCyc, so a group may be only a fragment of its pathway.

- D-Ribulose 5-phosphate ⇌ D-Arabinose 5-phosphate in the cytosol. Arabinose-5-phosphate isomerase (EC 5.3.1.13), encoded by G_PA14_57890.
- ATP + Coenzyme A + Propionate (n-C3:0) → ADP + Phosphate + Propanoyl-CoA in the cytosol. Acetate-CoA ligase (ADP-forming) (EC 6.2.1.13, 6.2.1.1, 6.2.1.17), encoded by G_PA14_52800 or G_PA14_18150.
- H2O + Propanoyl-CoA + Oxaloacetate → H+ + Coenzyme A + 2-Methylcitrate in the cytosol. 2-methylcitrate synthase (EC 2.3.3.5), encoded by G_PA14_53950.
- 2-Methylcitrate → H2O + Cis-2-Methylaconitate in the cytosol. 2-methylcitrate dehydratase (EC 4.2.1.79), encoded by G_PA14_54000.
- H2O + Cis-2-Methylaconitate ⇌ Methylisocitrate in the cytosol. 2-methylisocitrate dehydratase (EC 4.2.1.99, 4.2.1.3), encoded by G_PA14_53970.
- Methylisocitrate ⇌ Pyruvate + Succinate in the cytosol. Methylisocitrate lyase (EC 4.1.3.30), encoded by G_PA14_53940.
- Phosphate + Propanoyl-CoA → Coenzyme A + Propanoyl phosphate in the cytosol. Phosphate acetyltransferase (EC 2.3.1.222, 2.3.1.8), encoded by G_PA14_53480.
- H+ + Nicotinamide adenine dinucleotide - reduced + D-Glyceraldehyde ⇌ Nicotinamide adenine dinucleotide + Glycerol in the cytosol. Alcohol dehydrogenase (glycerol) (EC 1.1.1.21, 1.1.1.72, 1.1.1.1, 1.1.1.284, 1.2.1.-), encoded by G_PA14_11810 or G_PA14_17400.
- ATP + Glycerol → ADP + H+ + Glycerol 3-phosphate in the cytosol. Glycerol kinase (EC 2.7.1.30), encoded by G_PA14_17960.
- H2O + Nicotinamide adenine dinucleotide + Acetaldehyde → 2 H+ + Nicotinamide adenine dinucleotide - reduced + Acetate in the cytosol. Aldehyde dehydrogenase (acetaldehyde, NAD) (EC 1.2.1.3, 1.2.1.5, 1.2.1.-), encoded by G_PA14_11810 or G_PA14_11810.
- H2O + L-Arginine → Ammonium + L-Citrulline in the cytosol. Arginine deiminase (EC 3.5.3.6), encoded by G_PA14_68330.
- Acetyl-CoA + Butyrate (n-C4:0) → Acetate + Butanoyl-CoA in the cytosol. Acetyl-CoA:butyrate-CoA transferase (EC 2.8.3.8, 2.8.3.5), encoded by G_PA14_38640 and G_PA14_38660.
- H2O + Cyclic diguanosine monophosphate → H+ + 5-Phosphoguanylyl(3->5)guanosine in the cytosol. 3,5-cyclic-nucleotide phosphodiesterase, encoded by G_PA14_56790.
- Oxalate + Formyl-CoA ⇌ Formate + Oxalyl-CoA in the cytosol. Formyl-CoA Transferase (EC 2.8.3.16), encoded by G_PA14_16130.
- ATP + D-Fructose 1-phosphate → ADP + H+ + D-Fructose 1,6-bisphosphate in the cytosol. Fructose-1-phosphate kinase (EC 2.7.1.56), encoded by G_PA14_18260.
- H2O + Glycerol 2-phosphate → Phosphate + Glycerol in the cytosol. Glycerol-2-phosphate phosphatase (EC 3.1.3.19, 3.1.3.25), encoded by G_PA14_14680.
- ATP + D-Gluconate → ADP + H+ + 6-Phospho-D-gluconate in the cytosol. Gluconokinase (EC 2.7.1.12), encoded by G_PA14_34640.
- H2O + Nicotinamide adenine dinucleotide + L-Lactaldehyde → 2 H+ + Nicotinamide adenine dinucleotide - reduced + L-Lactate in the cytosol. Lactaldehyde dehydrogenase (EC 1.2.1.22, 1.1.1.1, 1.1.1.284, 1.2.1.-, 1.2.1.3), encoded by G_PA14_11810 or G_PA14_09710 or G_PA14_17400.
- Trehalose ⇌ Maltose in the cytosol. Maltose trehalose isomerase (EC 5.4.99.16, 3.2.1.1), encoded by G_PA14_36730.
- D-Glucose 1-phosphate ⇌ D-Glucose 6-phosphate in the cytosol. Phosphoglucomutase (EC 5.4.2.2, 5.4.2.5, 5.4.2.8), encoded by G_PA14_70270.
- D-Mannose 1-phosphate ⇌ D-Mannose 6-phosphate in the cytosol. Phosphomannomutase (EC 5.4.2.8, 5.4.2.2), encoded by G_PA14_70270.
- Ring 1,2-epoxyphenylacetyl-CoA ⇌ 2-oxepin-2(3H)-ylideneacetyl-CoA in the cytosol. Ring 1,2-epoxyphenylacetyl-CoA isomerase (oxepin-CoA forming) (EC 5.3.3.18), encoded by G_PA14_65840.
- O2 + 2-Oxoglutarate + Taurine → H+ + CO2 + Succinate + Sulfite + Aminoacetaldehyde in the cytosol. Taurine dioxygenase (EC 1.14.11.17), encoded by G_PA14_12970 or G_PA14_34750.
- UDPglucose ⇌ UDPgalactose in the cytosol. UDPglucose 4-epimerase (EC 5.1.3.2), encoded by G_PA14_11260.
- Alpha-D-Ribose 1-phosphate ⇌ Alpha-D-Ribose 5-phosphate in the cytosol. Phosphopentomutase (EC 5.4.2.-, 5.4.2.2, 5.4.2.7, 5.4.2.8), encoded by G_PA14_70270.
- ATP + Alpha-D-Ribose 1-phosphate → ADP + H+ + D-Ribose 1,5-bisphosphate in the cytosol. Ribose 1-phosphokinase, no gene assigned.
- ATP + D-Ribose 1,5-bisphosphate → ADP + 5-Phospho-alpha-D-ribose 1-diphosphate in the cytosol. Ribose-1,5-bisphosphokinase (EC 2.7.4.23), encoded by G_PA14_20440.
- Flavin adenine dinucleotide oxidized + Isovaleryl-CoA → Flavin adenine dinucleotide reduced + 3-Methylbut-2-enoyl-CoA in the cytosol. 3-Methylbutanoyl-CoA:(acceptor) 2,3-oxidoreductase (EC 1.3.8.4, 1.3.8.7, 1.3.99.10), encoded by G_PA14_38440.
- H+ + Nicotinamide adenine dinucleotide - reduced + Hydroxypyruvate → Nicotinamide adenine dinucleotide + (R)-Glycerate in the cytosol. Hydroxypyruvate reductase (NADH) (EC 1.1.1.26, 1.1.1.29, 1.1.1.81), encoded by G_PA14_61210.
- Hydroxypyruvate ⇌ 2-Hydroxy-3-oxopropanoate in the cytosol. Hydroxypyruvate isomerase (EC 5.3.1.22), encoded by G_PA14_45010.
- H2O + 2-Phosphoglycolate → Phosphate + Glycolate in the cytosol. Phosphoglycolate phosphatase (EC 3.1.3.18), encoded by G_PA14_07930 or G_PA14_23210 or G_PA14_12890.
- H2O + Adenosine → Adenine + D-Ribose in the cytosol. Adenosine hydrolase (EC 3.2.2.1, 3.2.2.7, 3.2.2.8), encoded by G_PA14_01760.
- ATP + D-Ribose → ADP + H+ + Alpha-D-Ribose 5-phosphate in the cytosol. Ribokinase (EC 2.7.1.15), encoded by G_PA14_39280.
- H2O + Sucrose 6-phosphate → D-Glucose 6-phosphate + D-Fructose in the cytosol. Beta-fructofuranosidase (EC 3.2.1.26), no gene assigned.
- H2O + Nicotinamide adenine dinucleotide phosphate + Gamma-glutamyl-gamma-butyraldehyde ⇌ 2 H+ + Nicotinamide adenine dinucleotide phosphate - reduced + Gamma-glutamyl-gamma aminobutyric acid in the cytosol. Gamma-glutamyl-gamma aminobutyric acid dehydrogenase (EC 1.2.1.-), encoded by G_PA14_09710 or G_PA14_02680.
- H2O + Gamma-glutamyl-gamma aminobutyric acid → L-Glutamate + 4-Aminobutanoate in the cytosol. Gamma-glutamyl-gamma-aminobutyric acid hydrolase (EC 3.5.1.94), encoded by G_PA14_03870.
- ATP + L-Glutamate + Putrescine → ADP + Phosphate + H+ + Gamma-glutamyl-putrescine in the cytosol. Gamma glutamyl putrescine synthase (EC 6.3.1.11, 6.3.1.2), encoded by G_PA14_20670 or G_PA14_44240 or G_PA14_03880 or G_PA14_38140.
- H2O + O2 + Gamma-glutamyl-putrescine → Hydrogen peroxide + Ammonium + Gamma-glutamyl-gamma-butyraldehyde in the cytosol. Gamma glutamyl putrescine oxidase (EC 1.4.3.-), encoded by G_PA14_28180 or G_PA14_44260 or G_PA14_06960 or G_PA14_70100.

Genes: G_PA14_57890, G_PA14_52800, G_PA14_18150, G_PA14_11810, G_PA14_17400, G_PA14_68330, G_PA14_38640, G_PA14_38660, G_PA14_56790, G_PA14_16130, G_PA14_18260, G_PA14_14680, G_PA14_09710, G_PA14_02680, G_PA14_03870, G_PA14_28180, G_PA14_44260, G_PA14_06960, G_PA14_70100, G_PA14_20670, G_PA14_44240, G_PA14_03880, G_PA14_38140, G_PA14_17960, G_PA14_34640, G_PA14_54000, G_PA14_53940, G_PA14_53950, G_PA14_53970, G_PA14_36730, G_PA14_70270, G_PA14_53480, G_PA14_39280, G_PA14_65840, G_PA14_12970, G_PA14_34750, G_PA14_11260, G_PA14_20440, G_PA14_38440, G_PA14_61210, G_PA14_45010, G_PA14_07930, G_PA14_23210, G_PA14_12890, G_PA14_01760